Path2Models BMID000000141865: Glyoxylate and dicarboxylate metabolism
Organism: Hahella chejuensis (strain KCTC 2396)
31 reactions and 58 genes.
The model assigns no subsystems; reactions are grouped by the KEGG pathway of their KEGG reaction, so a group may be only a fragment of its pathway. Arrows are two-way because the pipeline did not curate directions.

- H2O + cis-aconitate(3-) <=> isocitrate(3-) in the intracellular. isocitrate hydro-lyase (cis-aconitate-forming) (EC 4.2.1.3), encoded by HCH_02149 or HCH_06874.
- isocitrate(3-) <=> succinate(2-) + glyoxylate in the intracellular. isocitrate glyoxylate-lyase (succinate-forming) (EC 4.1.3.1), encoded by HCH_02323.
- L-serine + glyoxylate <=> glycine + 3-hydroxypyruvate in the intracellular. L-Serine:glyoxylate aminotransferase (EC 2.6.1.45), encoded by HCH_05345 or HCH_03860 or HCH_05959.
- (6R)-5,10-methylenetetrahydrofolate + H2O + glycine <=> L-serine + (6S)-5,6,7,8-tetrahydrofolate in the intracellular. 5,10-Methylenetetrahydrofolate:glycine hydroxymethyltransferase (EC 2.1.2.1), encoded by HCH_03860 or HCH_05959 or HCH_03858 or MetaCyc_GHAL_828_MONOMER or MetaCyc_GHAL_3699_MONOMER or MetaCyc_GHAL_5755_MONOMER.
- H2O + 10-formyltetrahydrofolate(2-) <=> H(+) + formate + (6S)-5,6,7,8-tetrahydrofolate in the intracellular. 10-Formyltetrahydrofolate amidohydrolase (EC 3.5.1.10), encoded by HCH_04985 or MetaCyc_GHAL_4806_MONOMER.
- formate + L-glutamate <=> N-formyl-L-glutamate(2-) + H2O in the intracellular. N-Formyl-L-glutamate amidohydrolase (EC 3.5.1.68), no gene assigned.
- glycine + (6S)-5,6,7,8-tetrahydrofolate + NAD(+) <=> NADH(2-) + CO(2) + NH4(+) + (6R)-5,10-methylenetetrahydrofolate in the intracellular. glycine synthase (EC 1.4.4.2, 1.8.1.4, 2.1.2.10), encoded by HCH_05990 or HCH_03858 or MetaCyc_GHAL_3700_MONOMER.
- H(+) + NADH(2-) + oxaloacetate <=> NAD(+) + (S)-malate in the intracellular. (S)-malate:NAD+ oxidoreductase (EC 1.1.1.299, 1.1.1.37, 1.1.1.38), encoded by HCH_01978 or MetaCyc_GHAL_1905_MONOMER.
- H2O + acetyl-CoA(4-) + glyoxylate <=> H(+) + CoA + (S)-malate in the intracellular. acetyl-CoA:glyoxylate C-acetyltransferase (thioester-hydrolysing, carboxymethyl-forming) (EC 2.3.3.9, 4.1.3.2), encoded by HCH_01653 or MetaCyc_GHAL_1591_MONOMER.
- H(+) + NADH(2-) + 3-hydroxypyruvate <=> D-glycerate + NAD(+) in the intracellular. D-Glycerate:NAD+ 2-oxidoreductase (EC 1.1.1.26, 1.1.1.29, 1.1.1.79, 1.1.1.81), encoded by HCH_01519 or HCH_06811.
- H(+) + 3-phospho-D-glycerate + ADP <=> D-glycerate + ATP in the intracellular. ATP:(R)-glycerate 3-phosphotransferase (EC 2.7.1.31), encoded by HCH_01301 or MetaCyc_GHAL_1247_MONOMER.
- H(+) + 3-hydroxypyruvate + NADPH <=> D-glycerate + NADP(+) in the intracellular. D-Glycerate:NADP+ 2-oxidoreductase (EC 1.1.1.79, 1.1.1.81, 1.1.1.92), encoded by HCH_06811 or HCH_01519.
- H(+) + NADH(2-) + 2-hydroxy-3-oxopropanoate <=> D-glycerate + NAD(+) in the intracellular. (R)-Glycerate:NAD+ oxidoreductase (EC 1.1.1.-, 1.1.1.60), encoded by HCH_00576.
- H(+) + 2-hydroxy-3-oxopropanoate + NADPH <=> D-glycerate + NADP(+) in the intracellular. (R)-Glycerate:NADP+ oxidoreductase (EC 1.1.1.60), encoded by HCH_00576.
- H(+) + NADPH + glyoxylate <=> glycolate + NADP(+) in the intracellular. glycolate:NADP+ oxidoreductase (EC 1.1.1.26, 1.1.1.79), encoded by HCH_06811 or HCH_01270 or HCH_01519 or HCH_01681 or HCH_05804 or HCH_05805 or HCH_05806.
- hydrogen peroxide + glyoxylate <=> glycolate + dioxygen in the intracellular. Glycolate:oxygen 2-oxidoreductase (EC 1.1.3.-, 1.1.3.15), encoded by HCH_01270 or HCH_01681 or HCH_05804 or HCH_05805 or HCH_05806 or HCH_01519 or HCH_06811.
- H2O + 2-phosphonatoglycolate(3-) <=> glycolate + phosphate in the intracellular. 2-Phosphoglycolate phosphohydrolase (EC 3.1.3.18), encoded by HCH_02137 or HCH_03071 or HCH_04358 or HCH_06113 or MetaCyc_GHAL_5906_MONOMER.
- H(+) + NADH(2-) + glyoxylate <=> glycolate + NAD(+) in the intracellular. Glycolate:NAD+ oxidoreductase (EC 1.1.1.26, 1.1.1.29, 1.1.1.79), encoded by HCH_01519 or HCH_01270 or HCH_01681 or HCH_05804 or HCH_05805 or HCH_05806 or HCH_06811.
- AH2 + glyoxylate <=> glycolate + an oxidized electron acceptor in the intracellular. glycolate:acceptor 2-oxidoreductase (EC 1.1.99.14), encoded by HCH_01270 or HCH_01519 or HCH_01681 or HCH_05804 or HCH_05805 or HCH_05806 or HCH_06811 or MetaCyc_GHAL_5596_MONOMER.
- 2 H(+) + 3-phospho-D-glycerate + 2-phosphonatoglycolate(3-) <=> D-ribulose 1,5-bisphosphate(4-) + dioxygen in the intracellular. D-Ribulose 1,5-bisphosphate oxygenase (EC 4.1.1.-, 4.1.1.39), encoded by HCH_00119.
- 2 H2O + dioxygen <=> 2 hydrogen peroxide in the intracellular. hydrogen-peroxide:hydrogen-peroxide oxidoreductase (EC 1.11.1.21, 1.11.1.6), encoded by MetaCyc_GHAL_3080_MONOMER.
- H(+) + acetoacetyl-CoA(4-) + NADPH <=> (R)-3-hydroxybutanoyl-CoA(4-) + NADP(+) in the intracellular. (R)-3-Hydroxybutanoyl-CoA:NADP+ oxidoreductase (EC 1.1.1.36), encoded by HCH_04996.
- H2O + crotonoyl-CoA(4-) <=> (R)-3-hydroxybutanoyl-CoA(4-) in the intracellular. (3R)-3-Hydroxybutanoyl-CoA hydro-lyase (EC 1.1.1.36, 4.2.1.55), encoded by HCH_05047.
- H(+) + L-glutamine zwitterion + ADP + phosphate <=> NH4(+) + ATP + L-glutamate in the intracellular. L-Glutamate:ammonia ligase (ADP-forming) (EC 6.3.1.2), encoded by HCH_00731 or HCH_01036 or HCH_06321 or HCH_06987 or MetaCyc_GHAL_707_MONOMER or MetaCyc_GHAL_6122_MONOMER or MetaCyc_GHAL_996_MONOMER.
- 2-oxoglutarate + glycine <=> glyoxylate + L-glutamate in the intracellular. Glycine:2-oxoglutarate aminotransferase (EC 2.6.1.4, 2.6.1.44), encoded by HCH_05345.
- pyruvate + glyoxylate <=> 4-hydroxy-2-oxoglutarate(2-) in the intracellular. 4-hydroxy-2-oxoglutarate glyoxylate-lyase (pyruvate-forming) (EC 4.1.1.3, 4.1.2.14, 4.1.3.16), encoded by HCH_00349.
- 3-hydroxypyruvate <=> 2-hydroxy-3-oxopropanoate in the intracellular. hydroxypyruvate aldose-ketose-isomerase (EC 5.3.1.22), encoded by HCH_00577 or MetaCyc_GHAL_558_MONOMER.
- H2O + cis-aconitate(3-) <=> citrate in the intracellular. citrate hydro-lyase (cis-aconitate-forming) (EC 4.2.1.3, 4.2.1.4), encoded by HCH_02149 or HCH_06874 or MetaCyc_GHAL_2075_MONOMER or MetaCyc_GHAL_6648_MONOMER.
- H2O + acetyl-CoA(4-) + oxaloacetate <=> H(+) + CoA + citrate in the intracellular. acetyl-CoA:oxaloacetate C-acetyltransferase (thioester-hydrolysing) (EC 2.3.3.1, 2.3.3.3, 4.1.3.7), encoded by HCH_04750 or HCH_03524 or MetaCyc_GHAL_4570_MONOMER.
- CoA + acetoacetyl-CoA(4-) <=> 2 acetyl-CoA(4-) in the intracellular. Acetyl-CoA:acetyl-CoA C-acetyltransferase (EC 2.3.1.16, 2.3.1.9), encoded by HCH_01365 or HCH_02186 or HCH_03408 or HCH_05299.
- H2O + oxaloacetate <=> L-tartrate in the intracellular. (R,R)-tartrate hydro-lyase (oxaloacetate-forming) (EC 4.2.1.32, 4.2.1.81), encoded by MetaCyc_GHAL_4808_MONOMER.

Genes: HCH_02149, HCH_06874, MetaCyc_GHAL_2075_MONOMER, MetaCyc_GHAL_6648_MONOMER, HCH_04750, HCH_03524, MetaCyc_GHAL_4570_MONOMER, HCH_01978, MetaCyc_GHAL_1905_MONOMER, HCH_01365, HCH_02186, HCH_03408, HCH_05299, HCH_00731, HCH_01036, HCH_06321, HCH_06987, MetaCyc_GHAL_707_MONOMER, MetaCyc_GHAL_6122_MONOMER, MetaCyc_GHAL_996_MONOMER, HCH_01301, MetaCyc_GHAL_1247_MONOMER, HCH_05345, HCH_03860, HCH_05959, HCH_01519, HCH_06811, HCH_03858, MetaCyc_GHAL_828_MONOMER, MetaCyc_GHAL_3699_MONOMER, MetaCyc_GHAL_5755_MONOMER, HCH_01653, MetaCyc_GHAL_1591_MONOMER, HCH_00577, MetaCyc_GHAL_558_MONOMER, HCH_00349, HCH_02323, HCH_04985, MetaCyc_GHAL_4806_MONOMER, HCH_01270, HCH_01681, HCH_05804, HCH_05805, HCH_05806, HCH_00576, HCH_02137, HCH_03071, HCH_04358, HCH_06113, MetaCyc_GHAL_5906_MONOMER, HCH_04996, HCH_05047, HCH_05990, MetaCyc_GHAL_3700_MONOMER, HCH_00119, MetaCyc_GHAL_5596_MONOMER, MetaCyc_GHAL_4808_MONOMER, MetaCyc_GHAL_3080_MONOMER